One subsystem of Pseudomonas_aeruginosa_F34365_SEED_model (liaochen1988/Source_code_for_Pseudomonas_Metabolomics_Paper), a genome-scale metabolic model of Pseudomonas aeruginosa: 3 reactions and 2 genes.
The model file names no subsystems; reactions are grouped by the subsystem or pathway that their identifiers have in BiGG, VMH, KEGG or MetaCyc, so a group may be only a fragment of its pathway.

- H2O + NAD + trans-2-Methyl-5-isopropylhexa-2,5-dienal <=> NADH + 2 H+ + trans-2-Methyl-5-isopropylhexa-2,5-dienoic acid in the cytosol_0. trans-2-Methyl-5-isopropylhexa-2,5-dienal dehydrogenase (EC 1.2.1.-), encoded by fig|287.6616.peg.1946.
- H2O + NAD + cis-2-Methyl-5-isopropylhexa-2,5-dienal <=> NADH + 2 H+ + cis-2-Methyl-5-isopropylhexa-2,5-dienoic acid in the cytosol_0. cis-2-Methyl-5-isopropylhexa-2,5-dienal dehydrogenase (EC 1.2.1.-), encoded by fig|287.6616.peg.1946.
- H2O + 3-Isopropylbut-3-enoyl-CoA <=> CoA + 2 H+ + 3-Isopropylbut-3-enoic acid in the cytosol_0. 3-Isopropylbut-3-enoyl-CoA thioesterase (EC 3.1.2.-), encoded by fig|287.6616.peg.1411.

Subsystem: Limonene and pinene degradation